One carbon pool by folate in [Clostridium] sp. 44 14 & CAG:277 (metagenomic species pangenome msp_0247)
Subsystem of Gut microbiome atlas model msp_0247, a genome-scale metabolic model of [Clostridium] sp. 44 14 & CAG:277 (metagenomic species pangenome msp_0247). It holds 16 reactions.
The model file names no subsystems; reactions are grouped by the subsystem or pathway that their identifiers have in BiGG, VMH, KEGG or MetaCyc, so a group may be only a fragment of its pathway.

- NADH + H+ + Dihydrofolate -> NAD + Tetrahydrofolate in the cytosol. 5,6,7,8-Tetrahydrofolate:NAD+ oxidoreductase (EC 1.5.1.3), no gene assigned.
- ATP + Formate + Tetrahydrofolate -> ADP + Phosphate + 10-Formyltetrahydrofolate in the cytosol. Formate:tetrahydrofolate ligase (ADP-forming) (EC 3.5.4.9, 6.3.4.3), no gene assigned.
- H2O + 5-10-Methenyltetrahydrofolate <-> H+ + 10-Formyltetrahydrofolate in the cytosol. 5,10-Methenyltetrahydrofolate 5-hydrolase(decyclizing) (EC 3.5.4.9, 6.3.4.3), no gene assigned.
- 10-Formyltetrahydrofolate + L-Methionyl-tRNA -> H+ + Tetrahydrofolate + N-Formylmethionyl-tRNA in the cytosol. 10-Formyltetrahydrofolate:L-methionyl-tRNA N-formyltransferase (EC 2.1.2.9), no gene assigned.
- 2 NADP + Tetrahydrofolate -> 2 NADPH + 2 H+ + Folate in the cytosol. dihydrofolate reductase (EC 1.5.1.3), no gene assigned.
- 2 NAD + Tetrahydrofolate <-> 2 NADH + 2 H+ + Folate in the cytosol. 5,6,7,8-Tetrahydrofolate:NAD+ oxidoreductase (EC 1.5.1.3), no gene assigned.
- NADPH + H+ + Dihydrofolate -> NADP + Tetrahydrofolate in the cytosol. 5,6,7,8-Tetrahydrofolate:NADP+ oxidoreductase (EC 1.5.1.3), no gene assigned.
- NADP + 5-10-Methylenetetrahydrofolate <-> NADPH + 5-10-Methenyltetrahydrofolate in the cytosol. 5,10-methylenetetrahydrofolate:NADP+ oxidoreductase (EC 1.5.1.5), no gene assigned.
- H2O + 5-10-Methenyltetrahydrofolate + GAR -> 2 H+ + Tetrahydrofolate + N-Formyl-GAR in the cytosol. rxn03005 (EC 2.1.2.2), no gene assigned.
- NADPH + H+ + 5-10-Methylenetetrahydrofolate -> NADP + 5-Methyltetrahydrofolate in the cytosol. 5-methyltetrahydrofolate:NADP+ oxidoreductase (EC 1.5.1.20, 1.7.99.5), no gene assigned.
- NAD + Dihydrofolate -> NADH + H+ + Folate in the cytosol. Dihydrofolate:NAD+ oxidoreductase (EC 1.5.1.3), no gene assigned.
- NADP + Dihydrofolate -> NADPH + H+ + Folate in the cytosol. Dihydrofolate:NADP+ oxidoreductase (EC 1.5.1.3), no gene assigned.
- ATP + 5-Formyltetrahydrofolate -> ADP + Phosphate + 5-10-Methenyltetrahydrofolate in the cytosol. 5-Formyltetrahydrofolate cyclo-ligase (ADP-forming) (EC 6.3.3.2), no gene assigned.
- 2 H+ + 5-Formiminotetrahydrofolate -> NH3 + 5-10-Methenyltetrahydrofolate in the cytosol. 5-Formiminotetrahydrofolate ammonia-lyase (cyclizing) (EC 4.3.1.4), no gene assigned.
- L-Glutamate + 5-Formyltetrahydrofolate -> H+ + Tetrahydrofolate + N-Formyl-L-glutamate in the cytosol. 5-Formyltetrahydrofolate:L-glutamate N-formiminotransferase (EC 2.1.2.5), no gene assigned.
- NADH + H+ + 5-10-Methylenetetrahydrofolate -> NAD + 5-Methyltetrahydrofolate in the cytosol. 5-methyltetrahydrofolate:NAD+ oxidoreductase (EC 1.5.1.20), no gene assigned.